GCF_964250005.1 (pascalaldo/bigg_models_data): Arginine and proline metabolism
Organism: an organism or community that the file does not name
19 reactions and 18 genes.
The model file names no subsystems; reactions are grouped by the subsystem or pathway that their identifiers have in BiGG, VMH, KEGG or MetaCyc, so a group may be only a fragment of its pathway.

- N2-Acetyl-L-ornithine + H2O → Acetate + Ornithine in the cytosol. Acetylornithine deacetylase (EC 3.5.1.14, 3.5.1.16), encoded by CLOINNGCF_964250005_08200. Rhea 15941, 15942; KEGG R00669; MetaNetX MNXR95377.
- Carbamoyl phosphate + Ornithine ⇌ L-Citrulline + H+ + Phosphate in the cytosol. Ornithine carbamoyltransferase (EC 2.1.3.3), encoded by CLOINNGCF_964250005_20245. Rhea 19513, 19514; KEGG R01398; MetaNetX MNXR102137.
- L-Aspartate + ATP + L-Citrulline → AMP + N(omega)-(L-Arginino)succinate + H+ + Diphosphate in the cytosol. Argininosuccinate synthase (EC 6.3.4.5), encoded by CLOINNGCF_964250005_20275. Rhea 10932, 10933; KEGG R01954; MetaNetX MNXR138060.
- N(omega)-(L-Arginino)succinate ⇌ L-Arginine + Fumarate in the cytosol. Argininosuccinate lyase (EC 4.3.2.1), encoded by CLOINNGCF_964250005_20270. Rhea 24020, 24021; KEGG R01086; MetaNetX MNXR138059.
- N2-Acetyl-L-ornithine + 2-Oxoglutarate ⇌ N-Acetyl-L-glutamate 5-semialdehyde + L-Glutamate in the cytosol. Acetylornithine transaminase (EC 2.6.1.11), encoded by CLOINNGCF_964250005_20250. Rhea 18049, 18050; KEGG R02283; MetaNetX MNXR95388.
- N-Acetyl-L-glutamate 5-semialdehyde + NADP+ + Phosphate ⇌ N-Acetyl-L-glutamyl 5-phosphate + H+ + NADPH in the cytosol. N-acetyl-g-glutamyl-phosphate reductase (EC 1.2.1.38), encoded by CLOINNGCF_964250005_20265. Rhea 21588, 21589; KEGG R03443; MetaNetX MNXR95530.
- Acetyl-CoA + L-Glutamate → N-Acetyl-L-glutamate + CoA + H+ in the cytosol. N-acetylglutamate synthase (EC 2.3.1.1), encoded by CLOINNGCF_964250005_20260. Rhea 24292, 24293; KEGG R00259; MetaNetX MNXR95259.
- N-Acetyl-L-glutamate + ATP → N-Acetyl-L-glutamyl 5-phosphate + ADP in the cytosol. Acetylglutamate kinase (EC 2.7.2.8), encoded by CLOINNGCF_964250005_20255. Rhea 14629, 14630; KEGG R02649; MetaNetX MNXR95256.
- ATP + L-Glutamate → ADP + L-Glutamate 5-phosphate in the cytosol. Glutamate 5-kinase (EC 2.7.2.11), encoded by CLOINNGCF_964250005_14570. Rhea 14877, 14878; KEGG R00239; MetaNetX MNXR100277.
- L-Glutamate 5-phosphate + H+ + NADPH → L-Glutamate 5-semialdehyde + NADP+ + Phosphate in the cytosol. Glutamate-5-semialdehyde dehydrogenase (EC 1.2.1.41), encoded by CLOINNGCF_964250005_14565. Rhea 19541, 19542; KEGG R03313; MetaNetX MNXR99896.
- L-Glutamate 5-semialdehyde → 1-Pyrroline-5-carboxylate + H2O + H+ in the cytosol. L-glutamate 5-semialdehyde dehydratase (spontaneous), spontaneous (no gene). Rhea 28234, 28235; KEGG R03314; MetaNetX MNXR99897.
- 1-Pyrroline-5-carboxylate + 2 H+ + NADPH → NADP+ + L-Proline in the cytosol. Pyrroline-5-carboxylate reductase (EC 1.5.1.2), encoded by CLOINNGCF_964250005_14610 or CLOINNGCF_964250005_16165. Rhea 14109, 14110; KEGG R01251; MetaNetX MNXR102302.
- 1-Pyrroline-5-carboxylate + 2 H+ + NADH → NAD+ + L-Proline in the cytosol. Pyrroline-5-carboxylate reductase(nadh) (EC 1.5.1.2, 1.5.99.8), encoded by CLOINNGCF_964250005_14610 or CLOINNGCF_964250005_16165. Rhea 14105, 14106; KEGG R01248; MetaNetX MNXR102303.
- H2O + L-Prolinylglycine → Glycine + L-Proline in the cytosol. Aminopeptidase (pro-gly), encoded by CLOINNGCF_964250005_17760. Rhea 28799, 28800; MetaNetX MNXR95829.
- 2 ATP + L-Glutamine + H2O + Bicarbonate → 2 ADP + Carbamoyl phosphate + L-Glutamate + 2 H+ + Phosphate in the cytosol. Carbamoyl-phosphate synthase (glutamine-hydrolysing) (EC 6.3.5.5), encoded by CLOINNGCF_964250005_20050 or CLOINNGCF_964250005_20280 or (CLOINNGCF_964250005_09520 and CLOINNGCF_964250005_09525). Rhea 18633, 18634; KEGG R00575; MetaNetX MNXR96485.
- 2-Oxoglutarate + Putrescine → 4-Aminobutanal + L-Glutamate in the cytosol. Putrescine Transaminase (EC 2.6.1.29, 2.6.1.82), no gene assigned. Rhea 23816, 23817; KEGG R01155; MetaNetX MNXR103337.
- 4-Aminobutanal + H2O + NAD+ → 4-Aminobutanoate + 2 H+ + NADH in the cytosol. Aminobutyraldehyde dehydrogenase (EC 1.2.1.-, 1.2.1.19, 1.2.1.3), encoded by CLOINNGCF_964250005_13555. Rhea 19105, 19106; KEGG R02549; MetaNetX MNXR95191.
- L 1 Pyrroline 3 hydroxy 5 carboxylate + 2 H+ + NADPH ⇌ Trans 4 Hydroxy L proline + NADP+ in the cytosol. L hydroxyproline reductase  NADP (EC 1.5.1.12, 1.5.1.2), encoded by CLOINNGCF_964250005_16165. KEGG R03293; MetaNetX MNXR100699.
- Trans 4 Hydroxy L proline + NAD+ ⇌ L 1 Pyrroline 3 hydroxy 5 carboxylate + 2 H+ + NADH in the cytosol. Trans-4-Hydroxy-L-proline:NAD+ 5-oxidoreductase Arginine and proline metabolism EC:1.5.1.2 (EC 1.5.1.12), encoded by CLOINNGCF_964250005_16165. KEGG R03291; MetaNetX MNXR100698.

Genes: CLOINNGCF_964250005_13555, CLOINNGCF_964250005_20255, CLOINNGCF_964250005_20260, CLOINNGCF_964250005_08200, CLOINNGCF_964250005_20250, CLOINNGCF_964250005_20265, CLOINNGCF_964250005_17760, CLOINNGCF_964250005_20270, CLOINNGCF_964250005_20275, CLOINNGCF_964250005_20050, CLOINNGCF_964250005_20280, CLOINNGCF_964250005_09520, CLOINNGCF_964250005_09525, CLOINNGCF_964250005_14565, CLOINNGCF_964250005_14570, CLOINNGCF_964250005_16165, CLOINNGCF_964250005_20245, CLOINNGCF_964250005_14610